Pathway: Folate biosynthesis - Rickettsia prowazekii BuV67-CWPP
KEGG pathway rpo00790
Organism: Rickettsia prowazekii BuV67-CWPP (Prokaryotes > Bacteria > Alphaproteobacteria > Rickettsia)
The steps and any description are KEGG's general ones. This genome's genes are matched to them by orthology.
Class: Metabolism > Metabolism of cofactors and vitamins

PreQ1 biosynthesis, GTP => 7-Aminomethyl-7-deazaguanine (module M00988, complete in this genome):
1) GTP => Formamidopyrimidine nucleoside triphosphate. GTP + H2O <=> Formamidopyrimidine nucleoside triphosphate (R00428, EC 3.5.4.16). Catalysed by GTP cyclohydrolase IA: folE (MA1_01855).
2) Formamidopyrimidine nucleoside triphosphate => 2,5-Diaminopyrimidine nucleoside triphosphate. Formamidopyrimidine nucleoside triphosphate + H2O <=> 2,5-Diaminopyrimidine nucleoside triphosphate + Formate (R05046, EC 3.5.4.16). Catalysed by GTP cyclohydrolase IA: folE.
3) 2,5-Diaminopyrimidine nucleoside triphosphate <=> 2,5-Diamino-6-(5'-triphosphoryl-3',4'-trihydroxy-2'-oxopentyl)-amino-4-oxopyrimidine (R05048, EC 3.5.4.16). Catalysed by GTP cyclohydrolase IA: folE.
4) 2,5-Diamino-6-(5'-triphosphoryl-3',4'-trihydroxy-2'-oxopentyl)-amino-4-oxopyrimidine => 7,8-Dihydroneopterin 3'-triphosphate. 7,8-Dihydroneopterin 3'-triphosphate + H2O <=> 2,5-Diamino-6-(5'-triphosphoryl-3',4'-trihydroxy-2'-oxopentyl)-amino-4-oxopyrimidine (R04639, EC 3.5.4.16). Catalysed by GTP cyclohydrolase IA: folE.
5) 7,8-Dihydroneopterin 3'-triphosphate => 6-Carboxy-5,6,7,8-tetrahydropterin. 7,8-Dihydroneopterin 3'-triphosphate + H2O <=> 6-Carboxy-5,6,7,8-tetrahydropterin + Acetaldehyde + Triphosphate (R09959, EC 4.1.2.50). Catalysed by 6-pyruvoyltetrahydropterin/6-carboxytetrahydropterin synthase: MA1_00860.
6) 6-Carboxy-5,6,7,8-tetrahydropterin => 7-Carboxy-7-carbaguanine. 6-Carboxy-5,6,7,8-tetrahydropterin <=> 7-Carboxy-7-carbaguanine + Ammonia (R10002, EC 4.3.99.3). Catalysed by 7-carboxy-7-deazaguanine synthase: MA1_02905.
7) 7-Carboxy-7-carbaguanine => 7-Cyano-7-carbaguanine. 2 ATP + Ammonia + 7-Carboxy-7-carbaguanine <=> 2 AMP + 2 Diphosphate + 7-Cyano-7-carbaguanine (R09978, EC 6.3.4.20). Catalysed by 7-cyano-7-deazaguanine synthase: MA1_03330.
8) 7-Cyano-7-carbaguanine => 7-Aminomethyl-7-carbaguanine. 7-Aminomethyl-7-carbaguanine + 2 NADP+ <=> 7-Cyano-7-carbaguanine + 2 NADPH + 2 H+ (R07605, EC 1.7.1.13). Catalysed by 7-cyano-7-deazaguanine reductase: queF (MA1_00345).

Further reactions:
* Dihydropteroate => Dihydrofolate. ATP + Dihydropteroate + L-Glutamate <=> ADP + Orthophosphate + Dihydrofolate (R02237, EC 6.3.2.12, 6.3.2.17). Catalysed by dihydrofolate synthase / folylpolyglutamate synthase: MA1_02570.
* 7,8-Dihydroneopterin 3'-triphosphate => 6-Pyruvoyltetrahydropterin. 7,8-Dihydroneopterin 3'-triphosphate <=> 6-Pyruvoyltetrahydropterin + Triphosphate (R04286, EC 4.2.3.12). Catalysed by 6-pyruvoyltetrahydropterin/6-carboxytetrahydropterin synthase: MA1_00860.
* Tetrahydrofolate <=> THF-L-glutamate. ATP + Tetrahydrofolate + L-Glutamate <=> ADP + Orthophosphate + THF-L-glutamate (R00942, EC 6.3.2.17). Catalysed by dihydrofolate synthase / folylpolyglutamate synthase: MA1_02570.
* THF-polyglutamate <=> THF-polyglutamate. ATP + THF-polyglutamate(n) + L-Glutamate <=> ADP + Orthophosphate + THF-polyglutamate(n+1) (R04241, EC 6.3.2.17). Catalysed by dihydrofolate synthase / folylpolyglutamate synthase: MA1_02570.

Compounds on the reference map, across all species:
GTP; Tetrahydrofolate; 5-Phospho-alpha-D-ribose 1-diphosphate; 4-Hydroxybenzoate; Chorismate; Glycolaldehyde; Dihydrobiopterin; Tetrahydrobiopterin; Dihydrofolate; Folate; 4-Aminobenzoate; Sepiapterin; Dihydropteroate; 5,6,7,8-Tetrahydromethanopterin; 6-(Hydroxymethyl)-7,8-dihydropterin; 2,5-Diamino-6-(5-phospho-D-ribosylamino)pyrimidin-4(3H)-one; Pyrimidodiazepine; 7,8-Dihydrobiopterin; THF-polyglutamate; 6-Pyruvoyltetrahydropterin; 6-Lactoyl-5,6,7,8-tetrahydropterin; 6-Hydroxymethyl-7,8-dihydropterin diphosphate; 7,8-Dihydroneopterin; 7,8-Dihydroneopterin 3'-triphosphate; Formamidopyrimidine nucleoside triphosphate; 2,5-Diaminopyrimidine nucleoside triphosphate; Molybdopterin; Dihydroneopterin phosphate; Neopterin; 7,8-Dihydromethanopterin; 2,5-Diamino-6-(5'-triphosphoryl-3',4'-trihydroxy-2'-oxopentyl)-amino-4-oxopyrimidine; Biopterin; THF-L-glutamate; 4-Amino-4-deoxychorismate; 4a-Hydroxytetrahydrobiopterin; 7-Cyano-7-carbaguanine; 7-Aminomethyl-7-carbaguanine; Molybdoenzyme molybdenum cofactor; Precursor Z; Tetrahydrosarcinapterin; Adenylated molybdopterin; Guanylyl molybdenum cofactor; 6-Carboxy-5,6,7,8-tetrahydropterin; 7-Carboxy-7-carbaguanine; L-threo-Tetrahydrobiopterin; 4-(beta-D-Ribofuranosyl)aniline 5'-phosphate; N-[(7,8-Dihydropterin-6-yl)methyl]-4-(beta-D-ribofuranosyl)aniline 5'-phosphate; 7,8-Dihydroneopterin 2'-phosphate; 7,8-Dihydroneopterin 2',3'-cyclic phosphate; 5,6,7,8-Tetrahydromonapterin; 7,8-Dihydromonapterin; 7,8-Dihydroxanthopterin; 7,8-Dihydromonapterin 3'-triphosphate; 4-(beta-D-Ribofuranosyl)phenol 5'-phosphate; (8S)-3',8-Cyclo-7,8-dihydroguanosine 5'-triphosphate; Cytidylyl molybdenum cofactor; Thio-molybdenum cofactor; 6-(1'-Hydroxy-2'-oxopropyl)-tetrahydropterin

Modules complete in this genome:
* PreQ1 biosynthesis, GTP => 7-Aminomethyl-7-deazaguanine (M00988)

Related pathways:
* Purine metabolism; Benzoate degradation; Phenylalanine, tyrosine and tryptophan biosynthesis; One carbon pool by folate; Methane metabolism
